Ochrobactrum_A_rhizosphaerae_MAG_03__testmultiplegenomes.RAST.fbamodel (TheMEMOLab/SalmonMicrobialGenomeAtlas_SMGA): Transport (part 1 of 2)
Organism: an organism or community that the file does not name
141 reactions and 263 genes.
The model file names no subsystems; reactions are grouped by the subsystem or pathway that their identifiers have in BiGG, VMH, KEGG or MetaCyc, so a group may be only a fragment of its pathway.

1. Transport of dicarboxylates extracellular, EC 2.A.56.-.-
   H+ [extracellular_0] + Fumarate [extracellular_0] <-> H+ [cytosol_0] + Fumarate [cytosol_0]
   Genes: Ochrobactrum_A_rhizosphaerae_MAG_03__testmultiplegenomes.RAST.CDS.2480 or Ochrobactrum_A_rhizosphaerae_MAG_03__testmultiplegenomes.RAST.CDS.459

2. NAD(P) transhydrogenase (periplasm), EC 1.6.1.1
   NADH [cytosol_0] + NADP [cytosol_0] + 2 H+ [extracellular_0] -> NAD [cytosol_0] + NADPH [cytosol_0] + 2 H+ [cytosol_0]
   Genes: Ochrobactrum_A_rhizosphaerae_MAG_03__testmultiplegenomes.RAST.CDS.2656 or Ochrobactrum_A_rhizosphaerae_MAG_03__testmultiplegenomes.RAST.CDS.2655 or Ochrobactrum_A_rhizosphaerae_MAG_03__testmultiplegenomes.RAST.CDS.2657

3. Ammonia transport via diffusion
   NH3 [extracellular_0] <-> NH3 [cytosol_0]
   Genes: Ochrobactrum_A_rhizosphaerae_MAG_03__testmultiplegenomes.RAST.CDS.374

4. phosphate transporting ATPase, EC 3.6.3.27, 3.A.1.7.-, 7.3.2.1
   H2O [cytosol_0] + ATP [cytosol_0] + Phosphate [extracellular_0] -> ADP [cytosol_0] + 2 Phosphate [cytosol_0] + H+ [cytosol_0]
   Genes: Ochrobactrum_A_rhizosphaerae_MAG_03__testmultiplegenomes.RAST.CDS.3138 or Ochrobactrum_A_rhizosphaerae_MAG_03__testmultiplegenomes.RAST.CDS.3137 or Ochrobactrum_A_rhizosphaerae_MAG_03__testmultiplegenomes.RAST.CDS.3135 or Ochrobactrum_A_rhizosphaerae_MAG_03__testmultiplegenomes.RAST.CDS.1127 or Ochrobactrum_A_rhizosphaerae_MAG_03__testmultiplegenomes.RAST.CDS.3136

5. NADH dehydrogenase (ubiquinone-8 & 3.5 protons), EC 1.6.5.3
   NADH [cytosol_0] + 4.5 H+ [cytosol_0] + Ubiquinone-8 [cytosol_0] -> NAD [cytosol_0] + 3.5 H+ [extracellular_0] + Ubiquinol-8 [cytosol_0]
   Genes: Ochrobactrum_A_rhizosphaerae_MAG_03__testmultiplegenomes.RAST.CDS.413 and Ochrobactrum_A_rhizosphaerae_MAG_03__testmultiplegenomes.RAST.CDS.425 and Ochrobactrum_A_rhizosphaerae_MAG_03__testmultiplegenomes.RAST.CDS.419 and Ochrobactrum_A_rhizosphaerae_MAG_03__testmultiplegenomes.RAST.CDS.418 and Ochrobactrum_A_rhizosphaerae_MAG_03__testmultiplegenomes.RAST.CDS.424 and Ochrobactrum_A_rhizosphaerae_MAG_03__testmultiplegenomes.RAST.CDS.412 and Ochrobactrum_A_rhizosphaerae_MAG_03__testmultiplegenomes.RAST.CDS.421 and Ochrobactrum_A_rhizosphaerae_MAG_03__testmultiplegenomes.RAST.CDS.417 and Ochrobactrum_A_rhizosphaerae_MAG_03__testmultiplegenomes.RAST.CDS.414 and Ochrobactrum_A_rhizosphaerae_MAG_03__testmultiplegenomes.RAST.CDS.420 and Ochrobactrum_A_rhizosphaerae_MAG_03__testmultiplegenomes.RAST.CDS.423 and Ochrobactrum_A_rhizosphaerae_MAG_03__testmultiplegenomes.RAST.CDS.416 and Ochrobactrum_A_rhizosphaerae_MAG_03__testmultiplegenomes.RAST.CDS.415 and Ochrobactrum_A_rhizosphaerae_MAG_03__testmultiplegenomes.RAST.CDS.411

6. L-lactate reversible transport via proton symport
   H+ [extracellular_0] + L-Lactate [extracellular_0] <-> H+ [cytosol_0] + L-Lactate [cytosol_0]
   Genes: Ochrobactrum_A_rhizosphaerae_MAG_03__testmultiplegenomes.RAST.CDS.1509

7. D glucose transport via PEP Pyr PTS
   D-Glucose [extracellular_0] + Phosphoenolpyruvate [cytosol_0] -> Pyruvate [cytosol_0] + D-glucose-6-phosphate [cytosol_0]
   Genes: Ochrobactrum_A_rhizosphaerae_MAG_03__testmultiplegenomes.RAST.CDS.1095 or Ochrobactrum_A_rhizosphaerae_MAG_03__testmultiplegenomes.RAST.CDS.1095

8. salicin transport via PEP:Pyr PTS
   Phosphoenolpyruvate [cytosol_0] + Salicin [extracellular_0] <-> Pyruvate [cytosol_0] + Salicin-6P [cytosol_0]
   Genes: Ochrobactrum_A_rhizosphaerae_MAG_03__testmultiplegenomes.RAST.CDS.1095

9. D-glucosamine transport via PEP:Pyr PTS
   Phosphoenolpyruvate [cytosol_0] + GLUM [extracellular_0] <-> Pyruvate [cytosol_0] + D-Glucosamine phosphate [cytosol_0]
   Genes: Ochrobactrum_A_rhizosphaerae_MAG_03__testmultiplegenomes.RAST.CDS.1095

10. D-fructose transport via PEP:Pyr PTS
   Phosphoenolpyruvate [cytosol_0] + D-Fructose [extracellular_0] <-> Pyruvate [cytosol_0] + D-fructose-1-phosphate [cytosol_0]
   Genes: Ochrobactrum_A_rhizosphaerae_MAG_03__testmultiplegenomes.RAST.CDS.1095

11. mannitol transport via PEP:Pyr PTS
   Phosphoenolpyruvate [cytosol_0] + D-Mannitol [extracellular_0] <-> Pyruvate [cytosol_0] + D-mannitol-1-phosphate [cytosol_0]
   Genes: Ochrobactrum_A_rhizosphaerae_MAG_03__testmultiplegenomes.RAST.CDS.1095

12. maltose transport via PEP:Pyr PTS
   Phosphoenolpyruvate [cytosol_0] + Maltose [extracellular_0] <-> Pyruvate [cytosol_0] + maltose-6-phosphate [cytosol_0]
   Genes: Ochrobactrum_A_rhizosphaerae_MAG_03__testmultiplegenomes.RAST.CDS.1095

13. sucrose transport via PEP:Pyr PTS
   Phosphoenolpyruvate [cytosol_0] + Sucrose [extracellular_0] <-> Pyruvate [cytosol_0] + 6-Phosphosucrose [cytosol_0]
   Genes: Ochrobactrum_A_rhizosphaerae_MAG_03__testmultiplegenomes.RAST.CDS.1095

14. Galactitol transport via PEP:Pyr PTS
   Phosphoenolpyruvate [cytosol_0] + Dulcose [extracellular_0] <-> Pyruvate [cytosol_0] + Galactitol 1-phosphate [cytosol_0]
   Genes: Ochrobactrum_A_rhizosphaerae_MAG_03__testmultiplegenomes.RAST.CDS.1095 or Ochrobactrum_A_rhizosphaerae_MAG_03__testmultiplegenomes.RAST.CDS.1104 or Ochrobactrum_A_rhizosphaerae_MAG_03__testmultiplegenomes.RAST.CDS.1103 or Ochrobactrum_A_rhizosphaerae_MAG_03__testmultiplegenomes.RAST.CDS.1102

15. N-Acetyl-D-glucosamine transport via PEP:Pyr PTS
   Phosphoenolpyruvate [cytosol_0] + N-Acetyl-D-glucosamine [extracellular_0] <-> Pyruvate [cytosol_0] + N-Acetyl-D-glucosamine 6-phosphate [cytosol_0]
   Genes: Ochrobactrum_A_rhizosphaerae_MAG_03__testmultiplegenomes.RAST.CDS.1095

16. arbutin transport via PEP:Pyr PTS
   Phosphoenolpyruvate [cytosol_0] + Ursin [extracellular_0] <-> Pyruvate [cytosol_0] + Arbutin-6P [cytosol_0]
   Genes: Ochrobactrum_A_rhizosphaerae_MAG_03__testmultiplegenomes.RAST.CDS.1095

17. D-sorbitol transport via PEP:Pyr PTS (periplasm)
   Phosphoenolpyruvate [cytosol_0] + Sorbitol [extracellular_0] <-> Pyruvate [cytosol_0] + Sorbitol 6-phosphate [cytosol_0]
   Genes: Ochrobactrum_A_rhizosphaerae_MAG_03__testmultiplegenomes.RAST.CDS.1092 or Ochrobactrum_A_rhizosphaerae_MAG_03__testmultiplegenomes.RAST.CDS.1095 or Ochrobactrum_A_rhizosphaerae_MAG_03__testmultiplegenomes.RAST.CDS.1093 or Ochrobactrum_A_rhizosphaerae_MAG_03__testmultiplegenomes.RAST.CDS.1093 or Ochrobactrum_A_rhizosphaerae_MAG_03__testmultiplegenomes.RAST.CDS.1094

18. D-mannose transport via PEP:Pyr PTS
   Phosphoenolpyruvate [cytosol_0] + D-Mannose [extracellular_0] <-> Pyruvate [cytosol_0] + D-mannose-6-phosphate [cytosol_0]
   Genes: Ochrobactrum_A_rhizosphaerae_MAG_03__testmultiplegenomes.RAST.CDS.1095

19. trehalose transport via PEP:Pyr PTS
   Phosphoenolpyruvate [cytosol_0] + TRHL [extracellular_0] <-> Pyruvate [cytosol_0] + Trehalose 6-phosphate [cytosol_0]
   Genes: Ochrobactrum_A_rhizosphaerae_MAG_03__testmultiplegenomes.RAST.CDS.1095

20. phosphate transport inout via three Na plus symporter, EC 2.A.58.-.-
   Phosphate [extracellular_0] + 3 Na+ [extracellular_0] -> Phosphate [cytosol_0] + 3 Na+ [cytosol_0]
   Genes: Ochrobactrum_A_rhizosphaerae_MAG_03__testmultiplegenomes.RAST.CDS.12

21. sulfate transport in via proton symport, EC 2.A.53.-.-
   Sulfate [extracellular_0] + H+ [extracellular_0] <-> Sulfate [cytosol_0] + H+ [cytosol_0]
   Genes: Ochrobactrum_A_rhizosphaerae_MAG_03__testmultiplegenomes.RAST.CDS.131

22. O2 transport via diffusion
   O2 [extracellular_0] -> O2 [cytosol_0]
   Genes: unknown gene

23. CO2 transporter via diffusion
   CO2 [extracellular_0] <-> CO2 [cytosol_0]
   Genes: unknown gene

24. Methane Transport
   Methane [extracellular_0] <-> Methane [cytosol_0]
   Genes: unknown gene

25. Proton sodium antiport
   2 H+ [cytosol_0] + Na+ [extracellular_0] <-> 2 H+ [extracellular_0] + Na+ [cytosol_0]
   Genes: Ochrobactrum_A_rhizosphaerae_MAG_03__testmultiplegenomes.RAST.CDS.926 or Ochrobactrum_A_rhizosphaerae_MAG_03__testmultiplegenomes.RAST.CDS.804 or Ochrobactrum_A_rhizosphaerae_MAG_03__testmultiplegenomes.RAST.CDS.1453 or Ochrobactrum_A_rhizosphaerae_MAG_03__testmultiplegenomes.RAST.CDS.1254 or Ochrobactrum_A_rhizosphaerae_MAG_03__testmultiplegenomes.RAST.CDS.546 or Ochrobactrum_A_rhizosphaerae_MAG_03__testmultiplegenomes.RAST.CDS.544 or Ochrobactrum_A_rhizosphaerae_MAG_03__testmultiplegenomes.RAST.CDS.547 or Ochrobactrum_A_rhizosphaerae_MAG_03__testmultiplegenomes.RAST.CDS.545 or Ochrobactrum_A_rhizosphaerae_MAG_03__testmultiplegenomes.RAST.CDS.3190 or Ochrobactrum_A_rhizosphaerae_MAG_03__testmultiplegenomes.RAST.CDS.215

26. hydrogen transport via diffusion (extracellular to periplasm)
   H2 [cytosol_0] <-> H2 [extracellular_0]
   Genes: unknown gene

27. H2Ot5
   H2O [extracellular_0] <-> H2O [cytosol_0]
   Genes: Ochrobactrum_A_rhizosphaerae_MAG_03__testmultiplegenomes.RAST.CDS.352

28. ornithine transport via ABC system, EC 3.6.3.21
   H2O [cytosol_0] + ATP [cytosol_0] + Ornithine [extracellular_0] -> ADP [cytosol_0] + Phosphate [cytosol_0] + Ornithine [cytosol_0] + H+ [cytosol_0]
   Genes: (Ochrobactrum_A_rhizosphaerae_MAG_03__testmultiplegenomes.RAST.CDS.228 or Ochrobactrum_A_rhizosphaerae_MAG_03__testmultiplegenomes.RAST.CDS.1079) or Ochrobactrum_A_rhizosphaerae_MAG_03__testmultiplegenomes.RAST.CDS.1077 or Ochrobactrum_A_rhizosphaerae_MAG_03__testmultiplegenomes.RAST.CDS.226 or Ochrobactrum_A_rhizosphaerae_MAG_03__testmultiplegenomes.RAST.CDS.227

29. Transport of succinate extracellular, EC 2.A.56.-.-
   Succinate [extracellular_0] + H+ [extracellular_0] <-> Succinate [cytosol_0] + H+ [cytosol_0]
   Genes: Ochrobactrum_A_rhizosphaerae_MAG_03__testmultiplegenomes.RAST.CDS.2480 or Ochrobactrum_A_rhizosphaerae_MAG_03__testmultiplegenomes.RAST.CDS.459

30. L-methionine R-oxide transport via ABC system
   H2O [cytosol_0] + ATP [cytosol_0] + L-methionine R-oxide [extracellular_0] -> ADP [cytosol_0] + Phosphate [cytosol_0] + H+ [cytosol_0] + L-methionine R-oxide [cytosol_0]
   Genes: (Ochrobactrum_A_rhizosphaerae_MAG_03__testmultiplegenomes.RAST.CDS.937 or Ochrobactrum_A_rhizosphaerae_MAG_03__testmultiplegenomes.RAST.CDS.2555 or Ochrobactrum_A_rhizosphaerae_MAG_03__testmultiplegenomes.RAST.CDS.2813 or Ochrobactrum_A_rhizosphaerae_MAG_03__testmultiplegenomes.RAST.CDS.2644) and (Ochrobactrum_A_rhizosphaerae_MAG_03__testmultiplegenomes.RAST.CDS.2553 or Ochrobactrum_A_rhizosphaerae_MAG_03__testmultiplegenomes.RAST.CDS.2646)

31. Lead (Pb+2) ABC transporter
   H2O [cytosol_0] + ATP [cytosol_0] + Pb [cytosol_0] -> ADP [cytosol_0] + Phosphate [cytosol_0] + H+ [cytosol_0] + Pb [extracellular_0]
   Genes: Ochrobactrum_A_rhizosphaerae_MAG_03__testmultiplegenomes.RAST.CDS.2594 or Ochrobactrum_A_rhizosphaerae_MAG_03__testmultiplegenomes.RAST.CDS.2012

32. D xylose transport via ABC system
   H2O [cytosol_0] + ATP [cytosol_0] + Xylose [extracellular_0] -> ADP [cytosol_0] + Phosphate [cytosol_0] + H+ [cytosol_0] + Xylose [cytosol_0]
   Genes: Ochrobactrum_A_rhizosphaerae_MAG_03__testmultiplegenomes.RAST.CDS.3464 or Ochrobactrum_A_rhizosphaerae_MAG_03__testmultiplegenomes.RAST.CDS.3463 or Ochrobactrum_A_rhizosphaerae_MAG_03__testmultiplegenomes.RAST.CDS.3462

33. glycine transport in/out via proton symport, EC 2.A.3.1.-
   Glycine [extracellular_0] + H+ [extracellular_0] <-> Glycine [cytosol_0] + H+ [cytosol_0]
   Genes: Ochrobactrum_A_rhizosphaerae_MAG_03__testmultiplegenomes.RAST.CDS.723

34. Cadmium translocating P type ATPase, EC 3.6.3.3, 3.6.3.46, 3.A.3.-.-
   H2O [cytosol_0] + ATP [cytosol_0] + Cd2+ [cytosol_0] -> ADP [cytosol_0] + Phosphate [cytosol_0] + H+ [cytosol_0] + Cd2+ [extracellular_0]
   Genes: Ochrobactrum_A_rhizosphaerae_MAG_03__testmultiplegenomes.RAST.CDS.2012 or Ochrobactrum_A_rhizosphaerae_MAG_03__testmultiplegenomes.RAST.CDS.2594

35. Cob(1)alamin transport via ABC system (periplasm), EC 3.6.3.33
   H2O [cytosol_0] + ATP [cytosol_0] + Cbl [extracellular_0] -> ADP [cytosol_0] + Phosphate [cytosol_0] + H+ [cytosol_0] + Cbl [cytosol_0]
   Genes: Ochrobactrum_A_rhizosphaerae_MAG_03__testmultiplegenomes.RAST.CDS.1753 or Ochrobactrum_A_rhizosphaerae_MAG_03__testmultiplegenomes.RAST.CDS.1752 or Ochrobactrum_A_rhizosphaerae_MAG_03__testmultiplegenomes.RAST.CDS.1751 or Ochrobactrum_A_rhizosphaerae_MAG_03__testmultiplegenomes.RAST.CDS.1750

36. ATP phosphohydrolase glycerol 3 phosphate importing, EC 3.6.3.20, 7.6.2.j
   H2O [cytosol_0] + ATP [cytosol_0] + Glycerol-3-phosphate [extracellular_0] -> ADP [cytosol_0] + Phosphate [cytosol_0] + H+ [cytosol_0] + Glycerol-3-phosphate [cytosol_0]
   Genes: (Ochrobactrum_A_rhizosphaerae_MAG_03__testmultiplegenomes.RAST.CDS.2904 or Ochrobactrum_A_rhizosphaerae_MAG_03__testmultiplegenomes.RAST.CDS.2930 or Ochrobactrum_A_rhizosphaerae_MAG_03__testmultiplegenomes.RAST.CDS.2537 or Ochrobactrum_A_rhizosphaerae_MAG_03__testmultiplegenomes.RAST.CDS.3360) or (Ochrobactrum_A_rhizosphaerae_MAG_03__testmultiplegenomes.RAST.CDS.2907 or Ochrobactrum_A_rhizosphaerae_MAG_03__testmultiplegenomes.RAST.CDS.2534) or Ochrobactrum_A_rhizosphaerae_MAG_03__testmultiplegenomes.RAST.CDS.2934 or Ochrobactrum_A_rhizosphaerae_MAG_03__testmultiplegenomes.RAST.CDS.2536 or Ochrobactrum_A_rhizosphaerae_MAG_03__testmultiplegenomes.RAST.CDS.2535 or Ochrobactrum_A_rhizosphaerae_MAG_03__testmultiplegenomes.RAST.CDS.2710

37. Glucose dehydrogenase (ubiquinone-8 as acceptor) (periplasm)
   H2O [cytosol_0] + D-Glucose [cytosol_0] + Ubiquinone-8 [extracellular_0] -> H+ [cytosol_0] + GLCN [cytosol_0] + Ubiquinol-8 [extracellular_0]
   Genes: Ochrobactrum_A_rhizosphaerae_MAG_03__testmultiplegenomes.RAST.CDS.2593

38. nonpolar amino acid transporting ATPase, EC 3.6.3.22
   H2O [cytosol_0] + ATP [cytosol_0] + L-Leucine [extracellular_0] -> ADP [cytosol_0] + Phosphate [cytosol_0] + H+ [cytosol_0] + L-Leucine [cytosol_0]
   Genes: Ochrobactrum_A_rhizosphaerae_MAG_03__testmultiplegenomes.RAST.CDS.2493 or (Ochrobactrum_A_rhizosphaerae_MAG_03__testmultiplegenomes.RAST.CDS.2494 or Ochrobactrum_A_rhizosphaerae_MAG_03__testmultiplegenomes.RAST.CDS.2945) or Ochrobactrum_A_rhizosphaerae_MAG_03__testmultiplegenomes.RAST.CDS.2767 or Ochrobactrum_A_rhizosphaerae_MAG_03__testmultiplegenomes.RAST.CDS.2491 or Ochrobactrum_A_rhizosphaerae_MAG_03__testmultiplegenomes.RAST.CDS.489 or Ochrobactrum_A_rhizosphaerae_MAG_03__testmultiplegenomes.RAST.CDS.490 or (Ochrobactrum_A_rhizosphaerae_MAG_03__testmultiplegenomes.RAST.CDS.2942 or Ochrobactrum_A_rhizosphaerae_MAG_03__testmultiplegenomes.RAST.CDS.2492) or (Ochrobactrum_A_rhizosphaerae_MAG_03__testmultiplegenomes.RAST.CDS.2495 or Ochrobactrum_A_rhizosphaerae_MAG_03__testmultiplegenomes.RAST.CDS.2943)

39. Branched chain amino acid:H+ symporter (Leucine)
   L-Leucine [extracellular_0] + H+ [extracellular_0] <-> L-Leucine [cytosol_0] + H+ [cytosol_0]
   Genes: unknown gene

40. oligopeptide transporting ATPase, EC 3.6.3.23, 3.A.1.5.-
   H2O [cytosol_0] + ATP [cytosol_0] + Cys-Gly [extracellular_0] -> ADP [cytosol_0] + Phosphate [cytosol_0] + H+ [cytosol_0] + Cys-Gly [cytosol_0]
   Genes: (Ochrobactrum_A_rhizosphaerae_MAG_03__testmultiplegenomes.RAST.CDS.3435 or Ochrobactrum_A_rhizosphaerae_MAG_03__testmultiplegenomes.RAST.CDS.1241) or Ochrobactrum_A_rhizosphaerae_MAG_03__testmultiplegenomes.RAST.CDS.3433 or (Ochrobactrum_A_rhizosphaerae_MAG_03__testmultiplegenomes.RAST.CDS.1109 or Ochrobactrum_A_rhizosphaerae_MAG_03__testmultiplegenomes.RAST.CDS.3437 or Ochrobactrum_A_rhizosphaerae_MAG_03__testmultiplegenomes.RAST.CDS.1075 or Ochrobactrum_A_rhizosphaerae_MAG_03__testmultiplegenomes.RAST.CDS.2466) or (Ochrobactrum_A_rhizosphaerae_MAG_03__testmultiplegenomes.RAST.CDS.3436 or Ochrobactrum_A_rhizosphaerae_MAG_03__testmultiplegenomes.RAST.CDS.1240) or (Ochrobactrum_A_rhizosphaerae_MAG_03__testmultiplegenomes.RAST.CDS.3434 or Ochrobactrum_A_rhizosphaerae_MAG_03__testmultiplegenomes.RAST.CDS.1245)

41. nickel transport via ABC system, EC 3.6.3.24, 7.2.2.i
   H2O [cytosol_0] + ATP [cytosol_0] + Ni2+ [extracellular_0] -> ADP [cytosol_0] + Phosphate [cytosol_0] + H+ [cytosol_0] + Ni2+ [cytosol_0]
   Genes: (Ochrobactrum_A_rhizosphaerae_MAG_03__testmultiplegenomes.RAST.CDS.2756 or Ochrobactrum_A_rhizosphaerae_MAG_03__testmultiplegenomes.RAST.CDS.1105 or Ochrobactrum_A_rhizosphaerae_MAG_03__testmultiplegenomes.RAST.CDS.1611 or Ochrobactrum_A_rhizosphaerae_MAG_03__testmultiplegenomes.RAST.CDS.2982 or Ochrobactrum_A_rhizosphaerae_MAG_03__testmultiplegenomes.RAST.CDS.1219 or Ochrobactrum_A_rhizosphaerae_MAG_03__testmultiplegenomes.RAST.CDS.3322 or Ochrobactrum_A_rhizosphaerae_MAG_03__testmultiplegenomes.RAST.CDS.2757 or Ochrobactrum_A_rhizosphaerae_MAG_03__testmultiplegenomes.RAST.CDS.1064 or Ochrobactrum_A_rhizosphaerae_MAG_03__testmultiplegenomes.RAST.CDS.2568 or Ochrobactrum_A_rhizosphaerae_MAG_03__testmultiplegenomes.RAST.CDS.3265 or Ochrobactrum_A_rhizosphaerae_MAG_03__testmultiplegenomes.RAST.CDS.1408 or Ochrobactrum_A_rhizosphaerae_MAG_03__testmultiplegenomes.RAST.CDS.3264 or Ochrobactrum_A_rhizosphaerae_MAG_03__testmultiplegenomes.RAST.CDS.1407 or Ochrobactrum_A_rhizosphaerae_MAG_03__testmultiplegenomes.RAST.CDS.3321) or (Ochrobactrum_A_rhizosphaerae_MAG_03__testmultiplegenomes.RAST.CDS.1063 or Ochrobactrum_A_rhizosphaerae_MAG_03__testmultiplegenomes.RAST.CDS.2981 or Ochrobactrum_A_rhizosphaerae_MAG_03__testmultiplegenomes.RAST.CDS.3323 or Ochrobactrum_A_rhizosphaerae_MAG_03__testmultiplegenomes.RAST.CDS.1610 or Ochrobactrum_A_rhizosphaerae_MAG_03__testmultiplegenomes.RAST.CDS.1107 or Ochrobactrum_A_rhizosphaerae_MAG_03__testmultiplegenomes.RAST.CDS.1220 or Ochrobactrum_A_rhizosphaerae_MAG_03__testmultiplegenomes.RAST.CDS.3262 or Ochrobactrum_A_rhizosphaerae_MAG_03__testmultiplegenomes.RAST.CDS.1406 or Ochrobactrum_A_rhizosphaerae_MAG_03__testmultiplegenomes.RAST.CDS.2755) or (Ochrobactrum_A_rhizosphaerae_MAG_03__testmultiplegenomes.RAST.CDS.2980 or Ochrobactrum_A_rhizosphaerae_MAG_03__testmultiplegenomes.RAST.CDS.1405 or Ochrobactrum_A_rhizosphaerae_MAG_03__testmultiplegenomes.RAST.CDS.1108 or Ochrobactrum_A_rhizosphaerae_MAG_03__testmultiplegenomes.RAST.CDS.1609 or Ochrobactrum_A_rhizosphaerae_MAG_03__testmultiplegenomes.RAST.CDS.3263 or Ochrobactrum_A_rhizosphaerae_MAG_03__testmultiplegenomes.RAST.CDS.2754 or Ochrobactrum_A_rhizosphaerae_MAG_03__testmultiplegenomes.RAST.CDS.1221 or Ochrobactrum_A_rhizosphaerae_MAG_03__testmultiplegenomes.RAST.CDS.3324)

42. potassium irreversible transport via proton symporter, EC 2.A.37.-.-
   H+ [extracellular_0] + K+ [extracellular_0] <-> H+ [cytosol_0] + K+ [cytosol_0]
   Genes: Ochrobactrum_A_rhizosphaerae_MAG_03__testmultiplegenomes.RAST.CDS.893 or Ochrobactrum_A_rhizosphaerae_MAG_03__testmultiplegenomes.RAST.CDS.1769 or Ochrobactrum_A_rhizosphaerae_MAG_03__testmultiplegenomes.RAST.CDS.2911

43. nonpolar amino acid transporting ATPase, EC 3.6.3.22
   H2O [cytosol_0] + ATP [cytosol_0] + L-Methionine [extracellular_0] -> ADP [cytosol_0] + Phosphate [cytosol_0] + L-Methionine [cytosol_0] + H+ [cytosol_0]
   Genes: ((Ochrobactrum_A_rhizosphaerae_MAG_03__testmultiplegenomes.RAST.CDS.2646 or Ochrobactrum_A_rhizosphaerae_MAG_03__testmultiplegenomes.RAST.CDS.2553) and (Ochrobactrum_A_rhizosphaerae_MAG_03__testmultiplegenomes.RAST.CDS.2813 or Ochrobactrum_A_rhizosphaerae_MAG_03__testmultiplegenomes.RAST.CDS.2644 or Ochrobactrum_A_rhizosphaerae_MAG_03__testmultiplegenomes.RAST.CDS.2555 or Ochrobactrum_A_rhizosphaerae_MAG_03__testmultiplegenomes.RAST.CDS.937)) or (Ochrobactrum_A_rhizosphaerae_MAG_03__testmultiplegenomes.RAST.CDS.2645 or Ochrobactrum_A_rhizosphaerae_MAG_03__testmultiplegenomes.RAST.CDS.2554)

44. L-methionine reversible transport via proton symport
   L-Methionine [extracellular_0] + H+ [extracellular_0] <-> L-Methionine [cytosol_0] + H+ [cytosol_0]
   Genes: unknown gene

45. cytochrome oxidase bo3 (ubiquinol-8: 2.5 protons)
   0.5 O2 [cytosol_0] + 2.5 H+ [cytosol_0] + Ubiquinol-8 [cytosol_0] -> H2O [cytosol_0] + 2.5 H+ [extracellular_0] + Ubiquinone-8 [cytosol_0]
   Genes: Ochrobactrum_A_rhizosphaerae_MAG_03__testmultiplegenomes.RAST.CDS.3408 or (Ochrobactrum_A_rhizosphaerae_MAG_03__testmultiplegenomes.RAST.CDS.1635 and Ochrobactrum_A_rhizosphaerae_MAG_03__testmultiplegenomes.RAST.CDS.1636) or Ochrobactrum_A_rhizosphaerae_MAG_03__testmultiplegenomes.RAST.CDS.3409 or Ochrobactrum_A_rhizosphaerae_MAG_03__testmultiplegenomes.RAST.CDS.3407 or Ochrobactrum_A_rhizosphaerae_MAG_03__testmultiplegenomes.RAST.CDS.3406 or Ochrobactrum_A_rhizosphaerae_MAG_03__testmultiplegenomes.RAST.CDS.1980

46. zinc transport via ABC system, EC 3.A.1.15.-, 7.2.2.s
   H2O [cytosol_0] + ATP [cytosol_0] + Zn2+ [extracellular_0] -> ADP [cytosol_0] + Phosphate [cytosol_0] + Zn2+ [cytosol_0] + H+ [cytosol_0]
   Genes: (Ochrobactrum_A_rhizosphaerae_MAG_03__testmultiplegenomes.RAST.CDS.634 or Ochrobactrum_A_rhizosphaerae_MAG_03__testmultiplegenomes.RAST.CDS.1134) or (Ochrobactrum_A_rhizosphaerae_MAG_03__testmultiplegenomes.RAST.CDS.1135 or Ochrobactrum_A_rhizosphaerae_MAG_03__testmultiplegenomes.RAST.CDS.636) or (Ochrobactrum_A_rhizosphaerae_MAG_03__testmultiplegenomes.RAST.CDS.635 or Ochrobactrum_A_rhizosphaerae_MAG_03__testmultiplegenomes.RAST.CDS.1136)

47. FE3t4
   fe3 [extracellular_0] -> fe3 [cytosol_0]
   Genes: (Ochrobactrum_A_rhizosphaerae_MAG_03__testmultiplegenomes.RAST.CDS.1661 or Ochrobactrum_A_rhizosphaerae_MAG_03__testmultiplegenomes.RAST.CDS.1664) and Ochrobactrum_A_rhizosphaerae_MAG_03__testmultiplegenomes.RAST.CDS.1663

48. ATP phosphohydrolase polar amino acid importing, EC 3.6.3.21
   H2O [cytosol_0] + ATP [cytosol_0] + L-Histidine [extracellular_0] -> ADP [cytosol_0] + Phosphate [cytosol_0] + H+ [cytosol_0] + L-Histidine [cytosol_0]
   Genes: Ochrobactrum_A_rhizosphaerae_MAG_03__testmultiplegenomes.RAST.CDS.227 or (Ochrobactrum_A_rhizosphaerae_MAG_03__testmultiplegenomes.RAST.CDS.1079 or Ochrobactrum_A_rhizosphaerae_MAG_03__testmultiplegenomes.RAST.CDS.228) or Ochrobactrum_A_rhizosphaerae_MAG_03__testmultiplegenomes.RAST.CDS.226

49. HISt2
   H+ [extracellular_0] + L-Histidine [extracellular_0] <-> H+ [cytosol_0] + L-Histidine [cytosol_0]
   Genes: unknown gene

50. ATP phosphohydrolase taurine importing, EC 3.6.3.36, 3.A.1.17.-
   H2O [cytosol_0] + ATP [cytosol_0] + Taurine [extracellular_0] -> ADP [cytosol_0] + Phosphate [cytosol_0] + H+ [cytosol_0] + Taurine [cytosol_0]
   Genes: Ochrobactrum_A_rhizosphaerae_MAG_03__testmultiplegenomes.RAST.CDS.2844 or Ochrobactrum_A_rhizosphaerae_MAG_03__testmultiplegenomes.RAST.CDS.2843 or Ochrobactrum_A_rhizosphaerae_MAG_03__testmultiplegenomes.RAST.CDS.2842

51. D serine transport via proton symport, EC 2.A.3.1.-
   H+ [extracellular_0] + D-Serine [extracellular_0] <-> H+ [cytosol_0] + D-Serine [cytosol_0]
   Genes: Ochrobactrum_A_rhizosphaerae_MAG_03__testmultiplegenomes.RAST.CDS.723

52. SERt2, EC 2.A.42.-.-
   L-Serine [extracellular_0] + H+ [extracellular_0] <-> L-Serine [cytosol_0] + H+ [cytosol_0]
   Genes: Ochrobactrum_A_rhizosphaerae_MAG_03__testmultiplegenomes.RAST.CDS.723

53. ferrichrome transport via ABC system
   H2O [cytosol_0] + ATP [cytosol_0] + Ferrichrome [extracellular_0] -> ADP [cytosol_0] + Phosphate [cytosol_0] + H+ [cytosol_0] + Ferrichrome [cytosol_0]
   Genes: Ochrobactrum_A_rhizosphaerae_MAG_03__testmultiplegenomes.RAST.CDS.707 and Ochrobactrum_A_rhizosphaerae_MAG_03__testmultiplegenomes.RAST.CDS.708 and Ochrobactrum_A_rhizosphaerae_MAG_03__testmultiplegenomes.RAST.CDS.2483

54. D methionine transport via ABC system, EC 7.4.2.j
   H2O [cytosol_0] + ATP [cytosol_0] + D-Methionine [extracellular_0] -> ADP [cytosol_0] + Phosphate [cytosol_0] + H+ [cytosol_0] + D-Methionine [cytosol_0]
   Genes: (Ochrobactrum_A_rhizosphaerae_MAG_03__testmultiplegenomes.RAST.CDS.2555 or Ochrobactrum_A_rhizosphaerae_MAG_03__testmultiplegenomes.RAST.CDS.937 or Ochrobactrum_A_rhizosphaerae_MAG_03__testmultiplegenomes.RAST.CDS.2644 or Ochrobactrum_A_rhizosphaerae_MAG_03__testmultiplegenomes.RAST.CDS.2813) and (Ochrobactrum_A_rhizosphaerae_MAG_03__testmultiplegenomes.RAST.CDS.2646 or Ochrobactrum_A_rhizosphaerae_MAG_03__testmultiplegenomes.RAST.CDS.2553)

55. Gly-Cys ABC transporters, EC 3.A.1.5.-
   H2O [cytosol_0] + ATP [cytosol_0] + Gly-Cys [extracellular_0] -> ADP [cytosol_0] + Phosphate [cytosol_0] + H+ [cytosol_0] + Gly-Cys [cytosol_0]
   Genes: (Ochrobactrum_A_rhizosphaerae_MAG_03__testmultiplegenomes.RAST.CDS.2973 or Ochrobactrum_A_rhizosphaerae_MAG_03__testmultiplegenomes.RAST.CDS.1106 or Ochrobactrum_A_rhizosphaerae_MAG_03__testmultiplegenomes.RAST.CDS.1596) or (Ochrobactrum_A_rhizosphaerae_MAG_03__testmultiplegenomes.RAST.CDS.1596 or Ochrobactrum_A_rhizosphaerae_MAG_03__testmultiplegenomes.RAST.CDS.1246 or Ochrobactrum_A_rhizosphaerae_MAG_03__testmultiplegenomes.RAST.CDS.2974)

56. putrescine transport via ABC system, EC 3.6.3.31
   H2O [cytosol_0] + ATP [cytosol_0] + Putrescine [extracellular_0] -> ADP [cytosol_0] + Phosphate [cytosol_0] + H+ [cytosol_0] + Putrescine [cytosol_0]
   Genes: ((Ochrobactrum_A_rhizosphaerae_MAG_03__testmultiplegenomes.RAST.CDS.2870 or Ochrobactrum_A_rhizosphaerae_MAG_03__testmultiplegenomes.RAST.CDS.1577) and (Ochrobactrum_A_rhizosphaerae_MAG_03__testmultiplegenomes.RAST.CDS.3373 or Ochrobactrum_A_rhizosphaerae_MAG_03__testmultiplegenomes.RAST.CDS.1227 or Ochrobactrum_A_rhizosphaerae_MAG_03__testmultiplegenomes.RAST.CDS.3378 or Ochrobactrum_A_rhizosphaerae_MAG_03__testmultiplegenomes.RAST.CDS.1171) and Ochrobactrum_A_rhizosphaerae_MAG_03__testmultiplegenomes.RAST.CDS.1232 and Ochrobactrum_A_rhizosphaerae_MAG_03__testmultiplegenomes.RAST.CDS.2869 and Ochrobactrum_A_rhizosphaerae_MAG_03__testmultiplegenomes.RAST.CDS.2868) or Ochrobactrum_A_rhizosphaerae_MAG_03__testmultiplegenomes.RAST.CDS.2960 or Ochrobactrum_A_rhizosphaerae_MAG_03__testmultiplegenomes.RAST.CDS.2961 or Ochrobactrum_A_rhizosphaerae_MAG_03__testmultiplegenomes.RAST.CDS.2871 or Ochrobactrum_A_rhizosphaerae_MAG_03__testmultiplegenomes.RAST.CDS.2958 or (Ochrobactrum_A_rhizosphaerae_MAG_03__testmultiplegenomes.RAST.CDS.3375 or Ochrobactrum_A_rhizosphaerae_MAG_03__testmultiplegenomes.RAST.CDS.2959)

57. Transport of putrescine extracellular
   H+ [extracellular_0] + Putrescine [extracellular_0] <-> Putrescine [cytosol_0] + H+ [cytosol_0]
   Genes: unknown gene

58. L-asparagine transport in via proton symport
   H+ [extracellular_0] + L-Asparagine [extracellular_0] <-> H+ [cytosol_0] + L-Asparagine [cytosol_0]
   Genes: Ochrobactrum_A_rhizosphaerae_MAG_03__testmultiplegenomes.RAST.CDS.2284

59. allantoin transport in via proton symport
   H+ [extracellular_0] + Allantoin [extracellular_0] <-> H+ [cytosol_0] + Allantoin [cytosol_0]
   Genes: Ochrobactrum_A_rhizosphaerae_MAG_03__testmultiplegenomes.RAST.CDS.1987

60. L arabinose transport via ABC system
   H2O [cytosol_0] + ATP [cytosol_0] + L-Arabinose [extracellular_0] -> ADP [cytosol_0] + Phosphate [cytosol_0] + H+ [cytosol_0] + L-Arabinose [cytosol_0]
   Genes: Ochrobactrum_A_rhizosphaerae_MAG_03__testmultiplegenomes.RAST.CDS.3011 or Ochrobactrum_A_rhizosphaerae_MAG_03__testmultiplegenomes.RAST.CDS.3010

61. ATP phosphohydrolase disaccharide importing, EC 3.6.3.18
   H2O [cytosol_0] + ATP [cytosol_0] + Amylotriose [extracellular_0] -> ADP [cytosol_0] + Phosphate [cytosol_0] + H+ [cytosol_0] + Amylotriose [cytosol_0]
   Genes: Ochrobactrum_A_rhizosphaerae_MAG_03__testmultiplegenomes.RAST.CDS.386

62. Heme transport via ABC system
   H2O [cytosol_0] + ATP [cytosol_0] + Heme [extracellular_0] -> ADP [cytosol_0] + Phosphate [cytosol_0] + Heme [cytosol_0] + H+ [cytosol_0]
   Genes: Ochrobactrum_A_rhizosphaerae_MAG_03__testmultiplegenomes.RAST.CDS.545 or Ochrobactrum_A_rhizosphaerae_MAG_03__testmultiplegenomes.RAST.CDS.546 or Ochrobactrum_A_rhizosphaerae_MAG_03__testmultiplegenomes.RAST.CDS.544 or Ochrobactrum_A_rhizosphaerae_MAG_03__testmultiplegenomes.RAST.CDS.547